Pantothenate and CoA biosynthesis in Staphylococcus aureus
Subsystem of KBase model GCF_001456215.1, a genome-scale metabolic model of Staphylococcus aureus. It holds 11 reactions and 8 genes.
The model file names no subsystems; reactions are grouped by the subsystem or pathway that their identifiers have in BiGG, VMH, KEGG or MetaCyc, so a group may be only a fragment of its pathway.

reaction | equation | compartment | EC | gene rule | PMID
CoA:apo-[acyl-carrier-protein] pantetheinephosphotransferase | CoA + apo-ACP <=> Adenosine 3-5-bisphosphate + ACP | cytosol | 2.7.8.-, 2.7.8.7 | NI36_RS10095 | -
ATP:pantothenate 4'-phosphotransferase | ATP + PAN <=> ADP + H+ + 4-phosphopantothenate | cytosol | 2.7.1.33 | NI36_RS10425 | -
(R)-4'-Phosphopantothenate:L-cysteine ligase | CTP + L-Cysteine + 4-phosphopantothenate => PPi + CMP + 2 H+ + (R)-4'-Phosphopantothenoyl-L-cysteine | cytosol | 6.3.2.5 | NI36_RS05865 | -
N-[(R)-4'-Phosphopantothenoyl]-L-cysteine carboxy-lyase | H+ + (R)-4'-Phosphopantothenoyl-L-cysteine => CO2 + Phosphopantetheine | cytosol | 4.1.1.36 | NI36_RS05865 | -
ATP:pantetheine-4'-phosphate adenylyltransferase | ATP + Phosphopantetheine <=> PPi + Dephospho-CoA | cytosol | 2.7.7.3 | NI36_RS05400 | -
ATP:dephospho-CoA 3'-phosphotransferase | ATP + Dephospho-CoA => ADP + CoA + H+ | cytosol | 2.7.1.24 | NI36_RS09005 | -
(R)-4'-Phosphopantothenate:L-cysteine ligase | ATP + L-Cysteine + 4-phosphopantothenate => PPi + AMP + 2 H+ + (R)-4'-Phosphopantothenoyl-L-cysteine | cytosol | 6.3.2.5, 6.3.2.51 | NI36_RS05865 | -
(R)-Pantoate:NADP+ 2-oxidoreductase | NADP + Pantoate <=> NADPH + H+ + 2-Dehydropantoate | cytosol | 1.1.1.169 | NI36_RS12965 and NI36_RS12100 | -
5,10-Methylenetetrahydrofolate:3-methyl-2-oxobutanoate hydroxymethyltransferase | H2O + 3-Methyl-2-oxobutanoate + 5-10-Methylenetetrahydrofolate <=> Tetrahydrofolate + 2-Dehydropantoate | cytosol | 2.1.2.11 | NI36_RS12960 | -
2,3-Dihydroxy-3-methylbutanoate:NADP+ oxidoreductase (isomerizing) | NADPH + H+ + ALCTT => NADP + 2,3-Dihydroxy-isovalerate | cytosol | 1.1.1.86 | - | -
2,3-Dihydroxy-3-methylbutanoate hydro-lyase | 2,3-Dihydroxy-isovalerate => H2O + 3-Methyl-2-oxobutanoate | cytosol | 4.2.1.9 | - | -